# Ascorbate and aldarate metabolism - Burkholderia mallei 23344
KEGG pathway bmal00053
Organism: Burkholderia mallei 23344 (Prokaryotes > Bacteria > Betaproteobacteria > Burkholderia)
Genes are placed on KEGG's reference pathway by orthology. The organism may not use every step.
Class: Metabolism > Carbohydrate metabolism

Reactions:
* UDP-glucose => UDP-glucuronate. UDP-glucose + H2O + 2 NAD+ <=> UDP-glucuronate + 2 NADH + 2 H+ (R00286, EC 1.1.1.22). Catalysed by UDPglucose 6-dehydrogenase: DM55_1837.
* L-Gulonate <=> L-Gulono-1,4-lactone. L-Gulono-1,4-lactone + H2O <=> L-Gulonate (R02933, EC 3.1.1.17). Catalysed by gluconolactonase: DM55_3660.
* D-Glucuronolactone <=> D-Glucarate. D-Glucuronolactone + NAD+ + 2 H2O <=> D-Glucarate + NADH + H+ (R02957, EC 1.2.1.3). Catalysed by aldehyde dehydrogenase (NAD+): DM55_2178, DM55_3154.
* 2,5-Dioxopentanoate <=> 2-Oxoglutarate. 2,5-Dioxopentanoate + NADP+ + H2O <=> 2-Oxoglutarate + NADPH + H+ (R00264, EC 1.2.1.26, 1.2.1.3). Catalysed by aldehyde dehydrogenase (NAD+): DM55_2178, DM55_3154; 2,5-dioxopentanoate dehydrogenase: DM55_3664.
* 5-Dehydro-4-deoxy-D-glucarate <=> 2-Hydroxy-3-oxopropanoate + Pyruvate. 5-Dehydro-4-deoxy-D-glucarate <=> Pyruvate + 2-Hydroxy-3-oxopropanoate (R02754, EC 4.1.2.20). Catalysed by 2-dehydro-3-deoxyglucarate aldolase: garL (DM55_1560).
* 2-Hydroxy-3-oxopropanoate + Pyruvate <=> 2-Dehydro-3-deoxy-D-glucarate (R03277, EC 4.1.2.20). Catalysed by 2-dehydro-3-deoxyglucarate aldolase: garL.
* L-Arabinono-1,4-lactone <=> L-Arabinonate. L-Arabinono-1,4-lactone + H2O <=> L-Arabinonate (R02526, EC 3.1.1.15). Catalysed by L-arabinonolactonase: DM55_4804.
